Merged_Matrix_Aarash_Sampling (opencobra/cobratoolbox): Reactions with no subsystem (part 138 of 165)
Organism: Escherichia coli str. K-12 substr. MG1655
21493 reactions and 207 genes.

reaction | equation | compartment | EC | gene rule | PMID
tl_term_b1101_28_rib2 | 28 GTP C10H12N5O14P3 + 56 H2O + tl_term_b1101_28_rib_cplx → 28 EF-G.GDP + 28 EF-Tu.GDP + 28 RF1_mono_inact + 28 RF3_mono.GDP_inact + 28 Rrf_mono_inact + 28 b1101 [aa] + b1101_mRNA_2 + 28 GDP C10H12N5O11P2 + 84 H+ + 28 hisR_tRNA + 84 Phosphate + 28 rib_70 | several | - | - | -
tl_term_b1101_28_rib_RF2_1 | 28 RF2_mono + 28 RF3_mono.GDP + 28 Rrf_mono + rib_70_elo2_b1101_28_cplx ⇌ tl_term_b1101_28_rib_cplx2 | several | - | - | -
tl_term_b1101_28_rib_RF2_2 | 28 GTP C10H12N5O14P3 + 56 H2O + tl_term_b1101_28_rib_cplx2 → 28 EF-G.GDP + 28 EF-Tu.GDP + 28 RF2_mono_inact + 28 RF3_mono.GDP_inact + 28 Rrf_mono_inact + 28 b1101 [aa] + b1101_mRNA_2 + 28 GDP C10H12N5O11P2 + 84 H+ + 28 hisR_tRNA + 84 Phosphate + 28 rib_70 | several | - | - | -
tl_term_b1114_1_rib1 | RF1_mono + RF3_mono.GDP + Rrf_mono + rib_70_elo2_b1114_1_cplx ⇌ tl_term_b1114_1_rib_cplx | several | - | - | -
tl_term_b1114_1_rib2 | GTP C10H12N5O14P3 + 2 H2O + tl_term_b1114_1_rib_cplx → EF-G.GDP + EF-Tu.GDP + RF1_mono_inact + RF3_mono.GDP_inact + Rrf_mono_inact + ala1_tRNA + b1114 [aa] + b1114_mRNA_2 + GDP C10H12N5O11P2 + 3 H+ + 3 Phosphate + rib_70 | several | - | - | -
tl_term_b1114_1_rib_RF2_1 | RF2_mono + RF3_mono.GDP + Rrf_mono + rib_70_elo2_b1114_1_cplx ⇌ tl_term_b1114_1_rib_cplx2 | several | - | - | -
tl_term_b1114_1_rib_RF2_2 | GTP C10H12N5O14P3 + 2 H2O + tl_term_b1114_1_rib_cplx2 → EF-G.GDP + EF-Tu.GDP + RF2_mono_inact + RF3_mono.GDP_inact + Rrf_mono_inact + ala1_tRNA + b1114 [aa] + b1114_mRNA_2 + GDP C10H12N5O11P2 + 3 H+ + 3 Phosphate + rib_70 | several | - | - | -
tl_term_b1114_33_rib1 | 33 RF1_mono + 33 RF3_mono.GDP + 33 Rrf_mono + rib_70_elo2_b1114_33_cplx ⇌ tl_term_b1114_33_rib_cplx | several | - | - | -
tl_term_b1114_33_rib2 | 33 GTP C10H12N5O14P3 + 66 H2O + tl_term_b1114_33_rib_cplx → 33 EF-G.GDP + 33 EF-Tu.GDP + 33 RF1_mono_inact + 33 RF3_mono.GDP_inact + 33 Rrf_mono_inact + 33 ala1_tRNA + 33 b1114 [aa] + b1114_mRNA_2 + 33 GDP C10H12N5O11P2 + 99 H+ + 99 Phosphate + 33 rib_70 | several | - | - | -
tl_term_b1114_33_rib_RF2_1 | 33 RF2_mono + 33 RF3_mono.GDP + 33 Rrf_mono + rib_70_elo2_b1114_33_cplx ⇌ tl_term_b1114_33_rib_cplx2 | several | - | - | -
tl_term_b1114_33_rib_RF2_2 | 33 GTP C10H12N5O14P3 + 66 H2O + tl_term_b1114_33_rib_cplx2 → 33 EF-G.GDP + 33 EF-Tu.GDP + 33 RF2_mono_inact + 33 RF3_mono.GDP_inact + 33 Rrf_mono_inact + 33 ala1_tRNA + 33 b1114 [aa] + b1114_mRNA_2 + 33 GDP C10H12N5O11P2 + 99 H+ + 99 Phosphate + 33 rib_70 | several | - | - | -
tl_term_b1114_67_rib1 | 67 RF1_mono + 67 RF3_mono.GDP + 67 Rrf_mono + rib_70_elo2_b1114_67_cplx ⇌ tl_term_b1114_67_rib_cplx | several | - | - | -
tl_term_b1114_67_rib2 | 67 GTP C10H12N5O14P3 + 134 H2O + tl_term_b1114_67_rib_cplx → 67 EF-G.GDP + 67 EF-Tu.GDP + 67 RF1_mono_inact + 67 RF3_mono.GDP_inact + 67 Rrf_mono_inact + 67 ala1_tRNA + 67 b1114 [aa] + b1114_mRNA_2 + 67 GDP C10H12N5O11P2 + 201 H+ + 201 Phosphate + 67 rib_70 | several | - | - | -
tl_term_b1114_67_rib_RF2_1 | 67 RF2_mono + 67 RF3_mono.GDP + 67 Rrf_mono + rib_70_elo2_b1114_67_cplx ⇌ tl_term_b1114_67_rib_cplx2 | several | - | - | -
tl_term_b1114_67_rib_RF2_2 | 67 GTP C10H12N5O14P3 + 134 H2O + tl_term_b1114_67_rib_cplx2 → 67 EF-G.GDP + 67 EF-Tu.GDP + 67 RF2_mono_inact + 67 RF3_mono.GDP_inact + 67 Rrf_mono_inact + 67 ala1_tRNA + 67 b1114 [aa] + b1114_mRNA_2 + 67 GDP C10H12N5O11P2 + 201 H+ + 201 Phosphate + 67 rib_70 | several | - | - | -
tl_term_b1131_13_rib1 | 13 RF1_mono + 13 RF3_mono.GDP + 13 Rrf_mono + rib_70_elo2_b1131_13_cplx ⇌ tl_term_b1131_13_rib_cplx | several | - | - | -
tl_term_b1131_13_rib2 | 13 GTP C10H12N5O14P3 + 26 H2O + tl_term_b1131_13_rib_cplx → 13 EF-G.GDP + 13 EF-Tu.GDP + 13 RF1_mono_inact + 13 RF3_mono.GDP_inact + 13 Rrf_mono_inact + 13 b1131 [aa] + b1131_mRNA_2 + 13 GDP C10H12N5O11P2 + 39 H+ + 13 lys1_tRNA + 39 Phosphate + 13 rib_70 | several | - | - | -
b1131_CONV2 | b1131_mRNA_2 → b1131_mRNA_1 | several | - | - | -
tl_term_b1131_13_rib_RF2_1 | 13 RF2_mono + 13 RF3_mono.GDP + 13 Rrf_mono + rib_70_elo2_b1131_13_cplx ⇌ tl_term_b1131_13_rib_cplx2 | several | - | - | -
tl_term_b1131_13_rib_RF2_2 | 13 GTP C10H12N5O14P3 + 26 H2O + tl_term_b1131_13_rib_cplx2 → 13 EF-G.GDP + 13 EF-Tu.GDP + 13 RF2_mono_inact + 13 RF3_mono.GDP_inact + 13 Rrf_mono_inact + 13 b1131 [aa] + b1131_mRNA_2 + 13 GDP C10H12N5O11P2 + 39 H+ + 13 lys1_tRNA + 39 Phosphate + 13 rib_70 | several | - | - | -
tl_term_b1131_1_rib1 | RF1_mono + RF3_mono.GDP + Rrf_mono + rib_70_elo2_b1131_1_cplx ⇌ tl_term_b1131_1_rib_cplx | several | - | - | -
tl_term_b1131_1_rib2 | GTP C10H12N5O14P3 + 2 H2O + tl_term_b1131_1_rib_cplx → EF-G.GDP + EF-Tu.GDP + RF1_mono_inact + RF3_mono.GDP_inact + Rrf_mono_inact + b1131 [aa] + b1131_mRNA_2 + GDP C10H12N5O11P2 + 3 H+ + lys1_tRNA + 3 Phosphate + rib_70 | several | - | - | -
tl_term_b1131_1_rib_RF2_1 | RF2_mono + RF3_mono.GDP + Rrf_mono + rib_70_elo2_b1131_1_cplx ⇌ tl_term_b1131_1_rib_cplx2 | several | - | - | -
tl_term_b1131_1_rib_RF2_2 | GTP C10H12N5O14P3 + 2 H2O + tl_term_b1131_1_rib_cplx2 → EF-G.GDP + EF-Tu.GDP + RF2_mono_inact + RF3_mono.GDP_inact + Rrf_mono_inact + b1131 [aa] + b1131_mRNA_2 + GDP C10H12N5O11P2 + 3 H+ + lys1_tRNA + 3 Phosphate + rib_70 | several | - | - | -
tl_term_b1131_26_rib1 | 26 RF1_mono + 26 RF3_mono.GDP + 26 Rrf_mono + rib_70_elo2_b1131_26_cplx ⇌ tl_term_b1131_26_rib_cplx | several | - | - | -
tl_term_b1131_26_rib2 | 26 GTP C10H12N5O14P3 + 52 H2O + tl_term_b1131_26_rib_cplx → 26 EF-G.GDP + 26 EF-Tu.GDP + 26 RF1_mono_inact + 26 RF3_mono.GDP_inact + 26 Rrf_mono_inact + 26 b1131 [aa] + b1131_mRNA_2 + 26 GDP C10H12N5O11P2 + 78 H+ + 26 lys1_tRNA + 78 Phosphate + 26 rib_70 | several | - | - | -
tl_term_b1131_26_rib_RF2_1 | 26 RF2_mono + 26 RF3_mono.GDP + 26 Rrf_mono + rib_70_elo2_b1131_26_cplx ⇌ tl_term_b1131_26_rib_cplx2 | several | - | - | -
tl_term_b1131_26_rib_RF2_2 | 26 GTP C10H12N5O14P3 + 52 H2O + tl_term_b1131_26_rib_cplx2 → 26 EF-G.GDP + 26 EF-Tu.GDP + 26 RF2_mono_inact + 26 RF3_mono.GDP_inact + 26 Rrf_mono_inact + 26 b1131 [aa] + b1131_mRNA_2 + 26 GDP C10H12N5O11P2 + 78 H+ + 26 lys1_tRNA + 78 Phosphate + 26 rib_70 | several | - | - | -
tl_term_b1132_12_rib1 | 12 RF1_mono + 12 RF3_mono.GDP + 12 Rrf_mono + rib_70_elo2_b1132_12_cplx ⇌ tl_term_b1132_12_rib_cplx | several | - | - | -
tl_term_b1132_12_rib2 | 12 GTP C10H12N5O14P3 + 24 H2O + tl_term_b1132_12_rib_cplx → 12 EF-G.GDP + 12 EF-Tu.GDP + 12 RF1_mono_inact + 12 RF3_mono.GDP_inact + 12 Rrf_mono_inact + 12 b1132 [aa] + b1132_mRNA_2 + 12 GDP C10H12N5O11P2 + 36 H+ + 12 leu2_tRNA + 36 Phosphate + 12 rib_70 | several | - | - | -
b1132_CONV2 | b1132_mRNA_2 → b1132_mRNA_1 | several | - | - | -
tl_term_b1132_1_rib1 | RF1_mono + RF3_mono.GDP + Rrf_mono + rib_70_elo2_b1132_1_cplx ⇌ tl_term_b1132_1_rib_cplx | several | - | - | -
tl_term_b1132_1_rib2 | GTP C10H12N5O14P3 + 2 H2O + tl_term_b1132_1_rib_cplx → EF-G.GDP + EF-Tu.GDP + RF1_mono_inact + RF3_mono.GDP_inact + Rrf_mono_inact + b1132 [aa] + b1132_mRNA_2 + GDP C10H12N5O11P2 + 3 H+ + leu2_tRNA + 3 Phosphate + rib_70 | several | - | - | -
tl_term_b1132_6_rib1 | 6 RF1_mono + 6 RF3_mono.GDP + 6 Rrf_mono + rib_70_elo2_b1132_6_cplx ⇌ tl_term_b1132_6_rib_cplx | several | - | - | -
tl_term_b1132_6_rib2 | 6 GTP C10H12N5O14P3 + 12 H2O + tl_term_b1132_6_rib_cplx → 6 EF-G.GDP + 6 EF-Tu.GDP + 6 RF1_mono_inact + 6 RF3_mono.GDP_inact + 6 Rrf_mono_inact + 6 b1132 [aa] + b1132_mRNA_2 + 6 GDP C10H12N5O11P2 + 18 H+ + 6 leu2_tRNA + 18 Phosphate + 6 rib_70 | several | - | - | -
tl_term_b1133_10_rib1 | 10 RF1_mono + 10 RF3_mono.GDP + 10 Rrf_mono + rib_70_elo2_b1133_10_cplx ⇌ tl_term_b1133_10_rib_cplx | several | - | - | -
tl_term_b1133_10_rib2 | 10 GTP C10H12N5O14P3 + 20 H2O + tl_term_b1133_10_rib_cplx → 10 EF-G.GDP + 10 EF-Tu.GDP + 10 RF1_mono_inact + 10 RF3_mono.GDP_inact + 10 Rrf_mono_inact + 10 b1133 [aa] + b1133_mRNA_2 + 10 GDP C10H12N5O11P2 + 30 H+ + 30 Phosphate + 10 rib_70 + 10 val2_tRNA | several | - | - | -
tl_term_b1133_1_rib1 | RF1_mono + RF3_mono.GDP + Rrf_mono + rib_70_elo2_b1133_1_cplx ⇌ tl_term_b1133_1_rib_cplx | several | - | - | -
tl_term_b1133_1_rib2 | GTP C10H12N5O14P3 + 2 H2O + tl_term_b1133_1_rib_cplx → EF-G.GDP + EF-Tu.GDP + RF1_mono_inact + RF3_mono.GDP_inact + Rrf_mono_inact + b1133 [aa] + b1133_mRNA_2 + GDP C10H12N5O11P2 + 3 H+ + 3 Phosphate + rib_70 + val2_tRNA | several | - | - | -
tl_term_b1133_21_rib1 | 21 RF1_mono + 21 RF3_mono.GDP + 21 Rrf_mono + rib_70_elo2_b1133_21_cplx ⇌ tl_term_b1133_21_rib_cplx | several | - | - | -
tl_term_b1133_21_rib2 | 21 GTP C10H12N5O14P3 + 42 H2O + tl_term_b1133_21_rib_cplx → 21 EF-G.GDP + 21 EF-Tu.GDP + 21 RF1_mono_inact + 21 RF3_mono.GDP_inact + 21 Rrf_mono_inact + 21 b1133 [aa] + b1133_mRNA_2 + 21 GDP C10H12N5O11P2 + 63 H+ + 63 Phosphate + 21 rib_70 + 21 val2_tRNA | several | - | - | -
tl_term_b1134_1_rib1 | RF1_mono + RF3_mono.GDP + Rrf_mono + rib_70_elo2_b1134_1_cplx ⇌ tl_term_b1134_1_rib_cplx | several | - | - | -
tl_term_b1134_1_rib2 | GTP C10H12N5O14P3 + 2 H2O + tl_term_b1134_1_rib_cplx → EF-G.GDP + EF-Tu.GDP + RF1_mono_inact + RF3_mono.GDP_inact + Rrf_mono_inact + b1134 [aa] + b1134_mRNA_2 + GDP C10H12N5O11P2 + 3 H+ + ile1_tRNA + 3 Phosphate + rib_70 | several | - | - | -
tl_term_b1134_1_rib_RF2_1 | RF2_mono + RF3_mono.GDP + Rrf_mono + rib_70_elo2_b1134_1_cplx ⇌ tl_term_b1134_1_rib_cplx2 | several | - | - | -
tl_term_b1134_1_rib_RF2_2 | GTP C10H12N5O14P3 + 2 H2O + tl_term_b1134_1_rib_cplx2 → EF-G.GDP + EF-Tu.GDP + RF2_mono_inact + RF3_mono.GDP_inact + Rrf_mono_inact + b1134 [aa] + b1134_mRNA_2 + GDP C10H12N5O11P2 + 3 H+ + ile1_tRNA + 3 Phosphate + rib_70 | several | - | - | -
tl_term_b1134_4_rib1 | 4 RF1_mono + 4 RF3_mono.GDP + 4 Rrf_mono + rib_70_elo2_b1134_4_cplx ⇌ tl_term_b1134_4_rib_cplx | several | - | - | -
tl_term_b1134_4_rib2 | 4 GTP C10H12N5O14P3 + 8 H2O + tl_term_b1134_4_rib_cplx → 4 EF-G.GDP + 4 EF-Tu.GDP + 4 RF1_mono_inact + 4 RF3_mono.GDP_inact + 4 Rrf_mono_inact + 4 b1134 [aa] + b1134_mRNA_2 + 4 GDP C10H12N5O11P2 + 12 H+ + 4 ile1_tRNA + 12 Phosphate + 4 rib_70 | several | - | - | -
tl_term_b1134_4_rib_RF2_1 | 4 RF2_mono + 4 RF3_mono.GDP + 4 Rrf_mono + rib_70_elo2_b1134_4_cplx ⇌ tl_term_b1134_4_rib_cplx2 | several | - | - | -
tl_term_b1134_4_rib_RF2_2 | 4 GTP C10H12N5O14P3 + 8 H2O + tl_term_b1134_4_rib_cplx2 → 4 EF-G.GDP + 4 EF-Tu.GDP + 4 RF2_mono_inact + 4 RF3_mono.GDP_inact + 4 Rrf_mono_inact + 4 b1134 [aa] + b1134_mRNA_2 + 4 GDP C10H12N5O11P2 + 12 H+ + 4 ile1_tRNA + 12 Phosphate + 4 rib_70 | several | - | - | -
tl_term_b1134_9_rib1 | 9 RF1_mono + 9 RF3_mono.GDP + 9 Rrf_mono + rib_70_elo2_b1134_9_cplx ⇌ tl_term_b1134_9_rib_cplx | several | - | - | -
tl_term_b1134_9_rib2 | 9 GTP C10H12N5O14P3 + 18 H2O + tl_term_b1134_9_rib_cplx → 9 EF-G.GDP + 9 EF-Tu.GDP + 9 RF1_mono_inact + 9 RF3_mono.GDP_inact + 9 Rrf_mono_inact + 9 b1134 [aa] + b1134_mRNA_2 + 9 GDP C10H12N5O11P2 + 27 H+ + 9 ile1_tRNA + 27 Phosphate + 9 rib_70 | several | - | - | -
tl_term_b1134_9_rib_RF2_1 | 9 RF2_mono + 9 RF3_mono.GDP + 9 Rrf_mono + rib_70_elo2_b1134_9_cplx ⇌ tl_term_b1134_9_rib_cplx2 | several | - | - | -
tl_term_b1134_9_rib_RF2_2 | 9 GTP C10H12N5O14P3 + 18 H2O + tl_term_b1134_9_rib_cplx2 → 9 EF-G.GDP + 9 EF-Tu.GDP + 9 RF2_mono_inact + 9 RF3_mono.GDP_inact + 9 Rrf_mono_inact + 9 b1134 [aa] + b1134_mRNA_2 + 9 GDP C10H12N5O11P2 + 27 H+ + 9 ile1_tRNA + 27 Phosphate + 9 rib_70 | several | - | - | -
tl_term_b1135_12_rib1 | 12 RF1_mono + 12 RF3_mono.GDP + 12 Rrf_mono + rib_70_elo2_b1135_12_cplx ⇌ tl_term_b1135_12_rib_cplx | several | - | - | -
tl_term_b1135_12_rib2 | 12 GTP C10H12N5O14P3 + 24 H2O + tl_term_b1135_12_rib_cplx → 12 EF-G.GDP + 12 EF-Tu.GDP + 12 RF1_mono_inact + 12 RF3_mono.GDP_inact + 12 Rrf_mono_inact + 12 asp1_tRNA + 12 b1135 [aa] + b1135_mRNA_2 + 12 GDP C10H12N5O11P2 + 36 H+ + 36 Phosphate + 12 rib_70 | several | - | - | -
tl_term_b1135_12_rib_RF2_1 | 12 RF2_mono + 12 RF3_mono.GDP + 12 Rrf_mono + rib_70_elo2_b1135_12_cplx ⇌ tl_term_b1135_12_rib_cplx2 | several | - | - | -
tl_term_b1135_12_rib_RF2_2 | 12 GTP C10H12N5O14P3 + 24 H2O + tl_term_b1135_12_rib_cplx2 → 12 EF-G.GDP + 12 EF-Tu.GDP + 12 RF2_mono_inact + 12 RF3_mono.GDP_inact + 12 Rrf_mono_inact + 12 asp1_tRNA + 12 b1135 [aa] + b1135_mRNA_2 + 12 GDP C10H12N5O11P2 + 36 H+ + 36 Phosphate + 12 rib_70 | several | - | - | -
tl_term_b1135_1_rib1 | RF1_mono + RF3_mono.GDP + Rrf_mono + rib_70_elo2_b1135_1_cplx ⇌ tl_term_b1135_1_rib_cplx | several | - | - | -
tl_term_b1135_1_rib2 | GTP C10H12N5O14P3 + 2 H2O + tl_term_b1135_1_rib_cplx → EF-G.GDP + EF-Tu.GDP + RF1_mono_inact + RF3_mono.GDP_inact + Rrf_mono_inact + asp1_tRNA + b1135 [aa] + b1135_mRNA_2 + GDP C10H12N5O11P2 + 3 H+ + 3 Phosphate + rib_70 | several | - | - | -
tl_term_b1135_1_rib_RF2_1 | RF2_mono + RF3_mono.GDP + Rrf_mono + rib_70_elo2_b1135_1_cplx ⇌ tl_term_b1135_1_rib_cplx2 | several | - | - | -
tl_term_b1135_1_rib_RF2_2 | GTP C10H12N5O14P3 + 2 H2O + tl_term_b1135_1_rib_cplx2 → EF-G.GDP + EF-Tu.GDP + RF2_mono_inact + RF3_mono.GDP_inact + Rrf_mono_inact + asp1_tRNA + b1135 [aa] + b1135_mRNA_2 + GDP C10H12N5O11P2 + 3 H+ + 3 Phosphate + rib_70 | several | - | - | -
tl_term_b1135_6_rib1 | 6 RF1_mono + 6 RF3_mono.GDP + 6 Rrf_mono + rib_70_elo2_b1135_6_cplx ⇌ tl_term_b1135_6_rib_cplx | several | - | - | -
tl_term_b1135_6_rib2 | 6 GTP C10H12N5O14P3 + 12 H2O + tl_term_b1135_6_rib_cplx → 6 EF-G.GDP + 6 EF-Tu.GDP + 6 RF1_mono_inact + 6 RF3_mono.GDP_inact + 6 Rrf_mono_inact + 6 asp1_tRNA + 6 b1135 [aa] + b1135_mRNA_2 + 6 GDP C10H12N5O11P2 + 18 H+ + 18 Phosphate + 6 rib_70 | several | - | - | -
tl_term_b1135_6_rib_RF2_1 | 6 RF2_mono + 6 RF3_mono.GDP + 6 Rrf_mono + rib_70_elo2_b1135_6_cplx ⇌ tl_term_b1135_6_rib_cplx2 | several | - | - | -
tl_term_b1135_6_rib_RF2_2 | 6 GTP C10H12N5O14P3 + 12 H2O + tl_term_b1135_6_rib_cplx2 → 6 EF-G.GDP + 6 EF-Tu.GDP + 6 RF2_mono_inact + 6 RF3_mono.GDP_inact + 6 Rrf_mono_inact + 6 asp1_tRNA + 6 b1135 [aa] + b1135_mRNA_2 + 6 GDP C10H12N5O11P2 + 18 H+ + 18 Phosphate + 6 rib_70 | several | - | - | -
tl_term_b1136_12_rib1 | 12 RF1_mono + 12 RF3_mono.GDP + 12 Rrf_mono + rib_70_elo2_b1136_12_cplx ⇌ tl_term_b1136_12_rib_cplx | several | - | - | -
tl_term_b1136_12_rib2 | 12 GTP C10H12N5O14P3 + 24 H2O + tl_term_b1136_12_rib_cplx → 12 EF-G.GDP + 12 EF-Tu.GDP + 12 RF1_mono_inact + 12 RF3_mono.GDP_inact + 12 Rrf_mono_inact + 12 b1136 [aa] + b1136_mRNA_2 + 12 GDP C10H12N5O11P2 + 36 H+ + 12 met1_tRNA + 36 Phosphate + 12 rib_70 | several | - | - | -
b1136_CONV2 | b1136_mRNA_2 → b1136_mRNA_1 | several | - | - | -
tl_term_b1136_12_rib_RF2_1 | 12 RF2_mono + 12 RF3_mono.GDP + 12 Rrf_mono + rib_70_elo2_b1136_12_cplx ⇌ tl_term_b1136_12_rib_cplx2 | several | - | - | -
tl_term_b1136_12_rib_RF2_2 | 12 GTP C10H12N5O14P3 + 24 H2O + tl_term_b1136_12_rib_cplx2 → 12 EF-G.GDP + 12 EF-Tu.GDP + 12 RF2_mono_inact + 12 RF3_mono.GDP_inact + 12 Rrf_mono_inact + 12 b1136 [aa] + b1136_mRNA_2 + 12 GDP C10H12N5O11P2 + 36 H+ + 12 met1_tRNA + 36 Phosphate + 12 rib_70 | several | - | - | -
tl_term_b1136_1_rib1 | RF1_mono + RF3_mono.GDP + Rrf_mono + rib_70_elo2_b1136_1_cplx ⇌ tl_term_b1136_1_rib_cplx | several | - | - | -
tl_term_b1136_1_rib2 | GTP C10H12N5O14P3 + 2 H2O + tl_term_b1136_1_rib_cplx → EF-G.GDP + EF-Tu.GDP + RF1_mono_inact + RF3_mono.GDP_inact + Rrf_mono_inact + b1136 [aa] + b1136_mRNA_2 + GDP C10H12N5O11P2 + 3 H+ + met1_tRNA + 3 Phosphate + rib_70 | several | - | - | -
tl_term_b1136_1_rib_RF2_1 | RF2_mono + RF3_mono.GDP + Rrf_mono + rib_70_elo2_b1136_1_cplx ⇌ tl_term_b1136_1_rib_cplx2 | several | - | - | -
tl_term_b1136_1_rib_RF2_2 | GTP C10H12N5O14P3 + 2 H2O + tl_term_b1136_1_rib_cplx2 → EF-G.GDP + EF-Tu.GDP + RF2_mono_inact + RF3_mono.GDP_inact + Rrf_mono_inact + b1136 [aa] + b1136_mRNA_2 + GDP C10H12N5O11P2 + 3 H+ + met1_tRNA + 3 Phosphate + rib_70 | several | - | - | -
tl_term_b1136_24_rib1 | 24 RF1_mono + 24 RF3_mono.GDP + 24 Rrf_mono + rib_70_elo2_b1136_24_cplx ⇌ tl_term_b1136_24_rib_cplx | several | - | - | -
tl_term_b1136_24_rib2 | 24 GTP C10H12N5O14P3 + 48 H2O + tl_term_b1136_24_rib_cplx → 24 EF-G.GDP + 24 EF-Tu.GDP + 24 RF1_mono_inact + 24 RF3_mono.GDP_inact + 24 Rrf_mono_inact + 24 b1136 [aa] + b1136_mRNA_2 + 24 GDP C10H12N5O11P2 + 72 H+ + 24 met1_tRNA + 72 Phosphate + 24 rib_70 | several | - | - | -
tl_term_b1136_24_rib_RF2_1 | 24 RF2_mono + 24 RF3_mono.GDP + 24 Rrf_mono + rib_70_elo2_b1136_24_cplx ⇌ tl_term_b1136_24_rib_cplx2 | several | - | - | -
tl_term_b1136_24_rib_RF2_2 | 24 GTP C10H12N5O14P3 + 48 H2O + tl_term_b1136_24_rib_cplx2 → 24 EF-G.GDP + 24 EF-Tu.GDP + 24 RF2_mono_inact + 24 RF3_mono.GDP_inact + 24 Rrf_mono_inact + 24 b1136 [aa] + b1136_mRNA_2 + 24 GDP C10H12N5O11P2 + 72 H+ + 24 met1_tRNA + 72 Phosphate + 24 rib_70 | several | - | - | -
tl_term_b1207_18_rib1 | 18 RF1_mono + 18 RF3_mono.GDP + 18 Rrf_mono + rib_70_elo2_b1207_18_cplx ⇌ tl_term_b1207_18_rib_cplx | several | - | - | -
tl_term_b1207_18_rib2 | 18 GTP C10H12N5O14P3 + 36 H2O + tl_term_b1207_18_rib_cplx → 18 EF-G.GDP + 18 EF-Tu.GDP + 18 RF1_mono_inact + 18 RF3_mono.GDP_inact + 18 Rrf_mono_inact + 18 b1207 [aa] + b1207_mRNA_2 + 18 GDP C10H12N5O11P2 + 54 H+ + 18 hisR_tRNA + 54 Phosphate + 18 rib_70 | several | - | - | -
b1207_CONV2 | b1207_mRNA_2 → b1207_mRNA_1 | several | - | - | -
tl_term_b1207_18_rib_RF2_1 | 18 RF2_mono + 18 RF3_mono.GDP + 18 Rrf_mono + rib_70_elo2_b1207_18_cplx ⇌ tl_term_b1207_18_rib_cplx2 | several | - | - | -
tl_term_b1207_18_rib_RF2_2 | 18 GTP C10H12N5O14P3 + 36 H2O + tl_term_b1207_18_rib_cplx2 → 18 EF-G.GDP + 18 EF-Tu.GDP + 18 RF2_mono_inact + 18 RF3_mono.GDP_inact + 18 Rrf_mono_inact + 18 b1207 [aa] + b1207_mRNA_2 + 18 GDP C10H12N5O11P2 + 54 H+ + 18 hisR_tRNA + 54 Phosphate + 18 rib_70 | several | - | - | -
tl_term_b1207_1_rib1 | RF1_mono + RF3_mono.GDP + Rrf_mono + rib_70_elo2_b1207_1_cplx ⇌ tl_term_b1207_1_rib_cplx | several | - | - | -
tl_term_b1207_1_rib2 | GTP C10H12N5O14P3 + 2 H2O + tl_term_b1207_1_rib_cplx → EF-G.GDP + EF-Tu.GDP + RF1_mono_inact + RF3_mono.GDP_inact + Rrf_mono_inact + b1207 [aa] + b1207_mRNA_2 + GDP C10H12N5O11P2 + 3 H+ + hisR_tRNA + 3 Phosphate + rib_70 | several | - | - | -
tl_term_b1207_1_rib_RF2_1 | RF2_mono + RF3_mono.GDP + Rrf_mono + rib_70_elo2_b1207_1_cplx ⇌ tl_term_b1207_1_rib_cplx2 | several | - | - | -
tl_term_b1207_1_rib_RF2_2 | GTP C10H12N5O14P3 + 2 H2O + tl_term_b1207_1_rib_cplx2 → EF-G.GDP + EF-Tu.GDP + RF2_mono_inact + RF3_mono.GDP_inact + Rrf_mono_inact + b1207 [aa] + b1207_mRNA_2 + GDP C10H12N5O11P2 + 3 H+ + hisR_tRNA + 3 Phosphate + rib_70 | several | - | - | -
tl_term_b1207_9_rib1 | 9 RF1_mono + 9 RF3_mono.GDP + 9 Rrf_mono + rib_70_elo2_b1207_9_cplx ⇌ tl_term_b1207_9_rib_cplx | several | - | - | -
tl_term_b1207_9_rib2 | 9 GTP C10H12N5O14P3 + 18 H2O + tl_term_b1207_9_rib_cplx → 9 EF-G.GDP + 9 EF-Tu.GDP + 9 RF1_mono_inact + 9 RF3_mono.GDP_inact + 9 Rrf_mono_inact + 9 b1207 [aa] + b1207_mRNA_2 + 9 GDP C10H12N5O11P2 + 27 H+ + 9 hisR_tRNA + 27 Phosphate + 9 rib_70 | several | - | - | -
tl_term_b1207_9_rib_RF2_1 | 9 RF2_mono + 9 RF3_mono.GDP + 9 Rrf_mono + rib_70_elo2_b1207_9_cplx ⇌ tl_term_b1207_9_rib_cplx2 | several | - | - | -
tl_term_b1207_9_rib_RF2_2 | 9 GTP C10H12N5O14P3 + 18 H2O + tl_term_b1207_9_rib_cplx2 → 9 EF-G.GDP + 9 EF-Tu.GDP + 9 RF2_mono_inact + 9 RF3_mono.GDP_inact + 9 Rrf_mono_inact + 9 b1207 [aa] + b1207_mRNA_2 + 9 GDP C10H12N5O11P2 + 27 H+ + 9 hisR_tRNA + 27 Phosphate + 9 rib_70 | several | - | - | -
tl_term_b1208_16_rib1 | 16 RF1_mono + 16 RF3_mono.GDP + 16 Rrf_mono + rib_70_elo2_b1208_16_cplx ⇌ tl_term_b1208_16_rib_cplx | several | - | - | -
tl_term_b1208_16_rib2 | 16 GTP C10H12N5O14P3 + 32 H2O + tl_term_b1208_16_rib_cplx → 16 EF-G.GDP + 16 EF-Tu.GDP + 16 RF1_mono_inact + 16 RF3_mono.GDP_inact + 16 Rrf_mono_inact + 16 b1208 [aa] + b1208_mRNA_2 + 16 GDP C10H12N5O11P2 + 48 H+ + 16 leuU_tRNA + 48 Phosphate + 16 rib_70 | several | - | - | -
b1208_CONV2 | b1208_mRNA_2 → b1208_mRNA_1 | several | - | - | -
tl_term_b1208_16_rib_RF2_1 | 16 RF2_mono + 16 RF3_mono.GDP + 16 Rrf_mono + rib_70_elo2_b1208_16_cplx ⇌ tl_term_b1208_16_rib_cplx2 | several | - | - | -
tl_term_b1208_16_rib_RF2_2 | 16 GTP C10H12N5O14P3 + 32 H2O + tl_term_b1208_16_rib_cplx2 → 16 EF-G.GDP + 16 EF-Tu.GDP + 16 RF2_mono_inact + 16 RF3_mono.GDP_inact + 16 Rrf_mono_inact + 16 b1208 [aa] + b1208_mRNA_2 + 16 GDP C10H12N5O11P2 + 48 H+ + 16 leuU_tRNA + 48 Phosphate + 16 rib_70 | several | - | - | -
tl_term_b1208_1_rib1 | RF1_mono + RF3_mono.GDP + Rrf_mono + rib_70_elo2_b1208_1_cplx ⇌ tl_term_b1208_1_rib_cplx | several | - | - | -
tl_term_b1208_1_rib2 | GTP C10H12N5O14P3 + 2 H2O + tl_term_b1208_1_rib_cplx → EF-G.GDP + EF-Tu.GDP + RF1_mono_inact + RF3_mono.GDP_inact + Rrf_mono_inact + b1208 [aa] + b1208_mRNA_2 + GDP C10H12N5O11P2 + 3 H+ + leuU_tRNA + 3 Phosphate + rib_70 | several | - | - | -
tl_term_b1208_1_rib_RF2_1 | RF2_mono + RF3_mono.GDP + Rrf_mono + rib_70_elo2_b1208_1_cplx ⇌ tl_term_b1208_1_rib_cplx2 | several | - | - | -
tl_term_b1208_1_rib_RF2_2 | GTP C10H12N5O14P3 + 2 H2O + tl_term_b1208_1_rib_cplx2 → EF-G.GDP + EF-Tu.GDP + RF2_mono_inact + RF3_mono.GDP_inact + Rrf_mono_inact + b1208 [aa] + b1208_mRNA_2 + GDP C10H12N5O11P2 + 3 H+ + leuU_tRNA + 3 Phosphate + rib_70 | several | - | - | -
tl_term_b1208_8_rib1 | 8 RF1_mono + 8 RF3_mono.GDP + 8 Rrf_mono + rib_70_elo2_b1208_8_cplx ⇌ tl_term_b1208_8_rib_cplx | several | - | - | -
tl_term_b1208_8_rib2 | 8 GTP C10H12N5O14P3 + 16 H2O + tl_term_b1208_8_rib_cplx → 8 EF-G.GDP + 8 EF-Tu.GDP + 8 RF1_mono_inact + 8 RF3_mono.GDP_inact + 8 Rrf_mono_inact + 8 b1208 [aa] + b1208_mRNA_2 + 8 GDP C10H12N5O11P2 + 24 H+ + 8 leuU_tRNA + 24 Phosphate + 8 rib_70 | several | - | - | -
tl_term_b1208_8_rib_RF2_1 | 8 RF2_mono + 8 RF3_mono.GDP + 8 Rrf_mono + rib_70_elo2_b1208_8_cplx ⇌ tl_term_b1208_8_rib_cplx2 | several | - | - | -
tl_term_b1208_8_rib_RF2_2 | 8 GTP C10H12N5O14P3 + 16 H2O + tl_term_b1208_8_rib_cplx2 → 8 EF-G.GDP + 8 EF-Tu.GDP + 8 RF2_mono_inact + 8 RF3_mono.GDP_inact + 8 Rrf_mono_inact + 8 b1208 [aa] + b1208_mRNA_2 + 8 GDP C10H12N5O11P2 + 24 H+ + 8 leuU_tRNA + 24 Phosphate + 8 rib_70 | several | - | - | -
tl_term_b1209_12_rib1 | 12 RF1_mono + 12 RF3_mono.GDP + 12 Rrf_mono + rib_70_elo2_b1209_12_cplx ⇌ tl_term_b1209_12_rib_cplx | several | - | - | -
tl_term_b1209_12_rib2 | 12 GTP C10H12N5O14P3 + 24 H2O + tl_term_b1209_12_rib_cplx → 12 EF-G.GDP + 12 EF-Tu.GDP + 12 RF1_mono_inact + 12 RF3_mono.GDP_inact + 12 Rrf_mono_inact + 12 b1209 [aa] + b1209_mRNA_2 + 12 GDP C10H12N5O11P2 + 36 H+ + 12 lys1_tRNA + 36 Phosphate + 12 rib_70 | several | - | - | -
b1209_CONV2 | b1209_mRNA_2 → b1209_mRNA_1 | several | - | - | -
tl_term_b1209_12_rib_RF2_1 | 12 RF2_mono + 12 RF3_mono.GDP + 12 Rrf_mono + rib_70_elo2_b1209_12_cplx ⇌ tl_term_b1209_12_rib_cplx2 | several | - | - | -
tl_term_b1209_12_rib_RF2_2 | 12 GTP C10H12N5O14P3 + 24 H2O + tl_term_b1209_12_rib_cplx2 → 12 EF-G.GDP + 12 EF-Tu.GDP + 12 RF2_mono_inact + 12 RF3_mono.GDP_inact + 12 Rrf_mono_inact + 12 b1209 [aa] + b1209_mRNA_2 + 12 GDP C10H12N5O11P2 + 36 H+ + 12 lys1_tRNA + 36 Phosphate + 12 rib_70 | several | - | - | -
tl_term_b1209_1_rib1 | RF1_mono + RF3_mono.GDP + Rrf_mono + rib_70_elo2_b1209_1_cplx ⇌ tl_term_b1209_1_rib_cplx | several | - | - | -
tl_term_b1209_1_rib2 | GTP C10H12N5O14P3 + 2 H2O + tl_term_b1209_1_rib_cplx → EF-G.GDP + EF-Tu.GDP + RF1_mono_inact + RF3_mono.GDP_inact + Rrf_mono_inact + b1209 [aa] + b1209_mRNA_2 + GDP C10H12N5O11P2 + 3 H+ + lys1_tRNA + 3 Phosphate + rib_70 | several | - | - | -
tl_term_b1209_1_rib_RF2_1 | RF2_mono + RF3_mono.GDP + Rrf_mono + rib_70_elo2_b1209_1_cplx ⇌ tl_term_b1209_1_rib_cplx2 | several | - | - | -
tl_term_b1209_1_rib_RF2_2 | GTP C10H12N5O14P3 + 2 H2O + tl_term_b1209_1_rib_cplx2 → EF-G.GDP + EF-Tu.GDP + RF2_mono_inact + RF3_mono.GDP_inact + Rrf_mono_inact + b1209 [aa] + b1209_mRNA_2 + GDP C10H12N5O11P2 + 3 H+ + lys1_tRNA + 3 Phosphate + rib_70 | several | - | - | -
tl_term_b1209_6_rib1 | 6 RF1_mono + 6 RF3_mono.GDP + 6 Rrf_mono + rib_70_elo2_b1209_6_cplx ⇌ tl_term_b1209_6_rib_cplx | several | - | - | -
tl_term_b1209_6_rib2 | 6 GTP C10H12N5O14P3 + 12 H2O + tl_term_b1209_6_rib_cplx → 6 EF-G.GDP + 6 EF-Tu.GDP + 6 RF1_mono_inact + 6 RF3_mono.GDP_inact + 6 Rrf_mono_inact + 6 b1209 [aa] + b1209_mRNA_2 + 6 GDP C10H12N5O11P2 + 18 H+ + 6 lys1_tRNA + 18 Phosphate + 6 rib_70 | several | - | - | -
tl_term_b1209_6_rib_RF2_1 | 6 RF2_mono + 6 RF3_mono.GDP + 6 Rrf_mono + rib_70_elo2_b1209_6_cplx ⇌ tl_term_b1209_6_rib_cplx2 | several | - | - | -
tl_term_b1209_6_rib_RF2_2 | 6 GTP C10H12N5O14P3 + 12 H2O + tl_term_b1209_6_rib_cplx2 → 6 EF-G.GDP + 6 EF-Tu.GDP + 6 RF2_mono_inact + 6 RF3_mono.GDP_inact + 6 Rrf_mono_inact + 6 b1209 [aa] + b1209_mRNA_2 + 6 GDP C10H12N5O11P2 + 18 H+ + 6 lys1_tRNA + 18 Phosphate + 6 rib_70 | several | - | - | -
tl_term_b1211_10_rib1 | 10 RF1_mono + 10 RF3_mono.GDP + 10 Rrf_mono + rib_70_elo2_b1211_10_cplx ⇌ tl_term_b1211_10_rib_cplx | several | - | - | -
tl_term_b1211_10_rib2 | 10 GTP C10H12N5O14P3 + 20 H2O + tl_term_b1211_10_rib_cplx → 10 EF-G.GDP + 10 EF-Tu.GDP + 10 RF1_mono_inact + 10 RF3_mono.GDP_inact + 10 Rrf_mono_inact + 10 b1211 [aa] + b1211_mRNA_2 + 10 GDP C10H12N5O11P2 + 10 glu1_tRNA + 30 H+ + 30 Phosphate + 10 rib_70 | several | - | - | -
tl_term_b1211_10_rib_RF2_1 | 10 RF2_mono + 10 RF3_mono.GDP + 10 Rrf_mono + rib_70_elo2_b1211_10_cplx ⇌ tl_term_b1211_10_rib_cplx2 | several | - | - | -
tl_term_b1211_10_rib_RF2_2 | 10 GTP C10H12N5O14P3 + 20 H2O + tl_term_b1211_10_rib_cplx2 → 10 EF-G.GDP + 10 EF-Tu.GDP + 10 RF2_mono_inact + 10 RF3_mono.GDP_inact + 10 Rrf_mono_inact + 10 b1211 [aa] + b1211_mRNA_2 + 10 GDP C10H12N5O11P2 + 10 glu1_tRNA + 30 H+ + 30 Phosphate + 10 rib_70 | several | - | - | -
tl_term_b1211_1_rib1 | RF1_mono + RF3_mono.GDP + Rrf_mono + rib_70_elo2_b1211_1_cplx ⇌ tl_term_b1211_1_rib_cplx | several | - | - | -
tl_term_b1211_1_rib2 | GTP C10H12N5O14P3 + 2 H2O + tl_term_b1211_1_rib_cplx → EF-G.GDP + EF-Tu.GDP + RF1_mono_inact + RF3_mono.GDP_inact + Rrf_mono_inact + b1211 [aa] + b1211_mRNA_2 + GDP C10H12N5O11P2 + glu1_tRNA + 3 H+ + 3 Phosphate + rib_70 | several | - | - | -
tl_term_b1211_1_rib_RF2_1 | RF2_mono + RF3_mono.GDP + Rrf_mono + rib_70_elo2_b1211_1_cplx ⇌ tl_term_b1211_1_rib_cplx2 | several | - | - | -
tl_term_b1211_1_rib_RF2_2 | GTP C10H12N5O14P3 + 2 H2O + tl_term_b1211_1_rib_cplx2 → EF-G.GDP + EF-Tu.GDP + RF2_mono_inact + RF3_mono.GDP_inact + Rrf_mono_inact + b1211 [aa] + b1211_mRNA_2 + GDP C10H12N5O11P2 + glu1_tRNA + 3 H+ + 3 Phosphate + rib_70 | several | - | - | -
tl_term_b1211_21_rib1 | 21 RF1_mono + 21 RF3_mono.GDP + 21 Rrf_mono + rib_70_elo2_b1211_21_cplx ⇌ tl_term_b1211_21_rib_cplx | several | - | - | -
tl_term_b1211_21_rib2 | 21 GTP C10H12N5O14P3 + 42 H2O + tl_term_b1211_21_rib_cplx → 21 EF-G.GDP + 21 EF-Tu.GDP + 21 RF1_mono_inact + 21 RF3_mono.GDP_inact + 21 Rrf_mono_inact + 21 b1211 [aa] + b1211_mRNA_2 + 21 GDP C10H12N5O11P2 + 21 glu1_tRNA + 63 H+ + 63 Phosphate + 21 rib_70 | several | - | - | -
tl_term_b1211_21_rib_RF2_1 | 21 RF2_mono + 21 RF3_mono.GDP + 21 Rrf_mono + rib_70_elo2_b1211_21_cplx ⇌ tl_term_b1211_21_rib_cplx2 | several | - | - | -
tl_term_b1211_21_rib_RF2_2 | 21 GTP C10H12N5O14P3 + 42 H2O + tl_term_b1211_21_rib_cplx2 → 21 EF-G.GDP + 21 EF-Tu.GDP + 21 RF2_mono_inact + 21 RF3_mono.GDP_inact + 21 Rrf_mono_inact + 21 b1211 [aa] + b1211_mRNA_2 + 21 GDP C10H12N5O11P2 + 21 glu1_tRNA + 63 H+ + 63 Phosphate + 21 rib_70 | several | - | - | -
tl_term_b1212_16_rib1 | 16 RF1_mono + 16 RF3_mono.GDP + 16 Rrf_mono + rib_70_elo2_b1212_16_cplx ⇌ tl_term_b1212_16_rib_cplx | several | - | - | -
tl_term_b1212_16_rib2 | 16 GTP C10H12N5O14P3 + 32 H2O + tl_term_b1212_16_rib_cplx → 16 EF-G.GDP + 16 EF-Tu.GDP + 16 RF1_mono_inact + 16 RF3_mono.GDP_inact + 16 Rrf_mono_inact + 16 b1212 [aa] + b1212_mRNA_2 + 16 GDP C10H12N5O11P2 + 16 gln2_tRNA + 48 H+ + 48 Phosphate + 16 rib_70 | several | - | - | -
tl_term_b1212_1_rib1 | RF1_mono + RF3_mono.GDP + Rrf_mono + rib_70_elo2_b1212_1_cplx ⇌ tl_term_b1212_1_rib_cplx | several | - | - | -
tl_term_b1212_1_rib2 | GTP C10H12N5O14P3 + 2 H2O + tl_term_b1212_1_rib_cplx → EF-G.GDP + EF-Tu.GDP + RF1_mono_inact + RF3_mono.GDP_inact + Rrf_mono_inact + b1212 [aa] + b1212_mRNA_2 + GDP C10H12N5O11P2 + gln2_tRNA + 3 H+ + 3 Phosphate + rib_70 | several | - | - | -
tl_term_b1212_8_rib1 | 8 RF1_mono + 8 RF3_mono.GDP + 8 Rrf_mono + rib_70_elo2_b1212_8_cplx ⇌ tl_term_b1212_8_rib_cplx | several | - | - | -
tl_term_b1212_8_rib2 | 8 GTP C10H12N5O14P3 + 16 H2O + tl_term_b1212_8_rib_cplx → 8 EF-G.GDP + 8 EF-Tu.GDP + 8 RF1_mono_inact + 8 RF3_mono.GDP_inact + 8 Rrf_mono_inact + 8 b1212 [aa] + b1212_mRNA_2 + 8 GDP C10H12N5O11P2 + 8 gln2_tRNA + 24 H+ + 24 Phosphate + 8 rib_70 | several | - | - | -
tl_term_b1229_1_rib1 | RF1_mono + RF3_mono.GDP + Rrf_mono + rib_70_elo2_b1229_1_cplx ⇌ tl_term_b1229_1_rib_cplx | several | - | - | -
tl_term_b1229_1_rib2 | GTP C10H12N5O14P3 + 2 H2O + tl_term_b1229_1_rib_cplx → EF-G.GDP + EF-Tu.GDP + RF1_mono_inact + RF3_mono.GDP_inact + Rrf_mono_inact + arg1_tRNA + b1229 [aa] + b1229_mRNA_2 + GDP C10H12N5O11P2 + 3 H+ + 3 Phosphate + rib_70 | several | - | - | -
tl_term_b1241_1_rib1 | RF1_mono + RF3_mono.GDP + Rrf_mono + rib_70_elo2_b1241_1_cplx ⇌ tl_term_b1241_1_rib_cplx | several | - | - | -
tl_term_b1241_1_rib2 | GTP C10H12N5O14P3 + 2 H2O + tl_term_b1241_1_rib_cplx → EF-G.GDP + EF-Tu.GDP + RF1_mono_inact + RF3_mono.GDP_inact + Rrf_mono_inact + ala1_tRNA + b1241 [aa] + b1241_mRNA_2 + GDP C10H12N5O11P2 + 3 H+ + 3 Phosphate + rib_70 | several | - | - | -
b1241_CONV2 | b1241_mRNA_2 → b1241_mRNA_1 | several | - | - | -
tl_term_b1241_1_rib_RF2_1 | RF2_mono + RF3_mono.GDP + Rrf_mono + rib_70_elo2_b1241_1_cplx ⇌ tl_term_b1241_1_rib_cplx2 | several | - | - | -
tl_term_b1241_1_rib_RF2_2 | GTP C10H12N5O14P3 + 2 H2O + tl_term_b1241_1_rib_cplx2 → EF-G.GDP + EF-Tu.GDP + RF2_mono_inact + RF3_mono.GDP_inact + Rrf_mono_inact + ala1_tRNA + b1241 [aa] + b1241_mRNA_2 + GDP C10H12N5O11P2 + 3 H+ + 3 Phosphate + rib_70 | several | - | - | -
tl_term_b1241_26_rib1 | 26 RF1_mono + 26 RF3_mono.GDP + 26 Rrf_mono + rib_70_elo2_b1241_26_cplx ⇌ tl_term_b1241_26_rib_cplx | several | - | - | -
tl_term_b1241_26_rib2 | 26 GTP C10H12N5O14P3 + 52 H2O + tl_term_b1241_26_rib_cplx → 26 EF-G.GDP + 26 EF-Tu.GDP + 26 RF1_mono_inact + 26 RF3_mono.GDP_inact + 26 Rrf_mono_inact + 26 ala1_tRNA + 26 b1241 [aa] + b1241_mRNA_2 + 26 GDP C10H12N5O11P2 + 78 H+ + 78 Phosphate + 26 rib_70 | several | - | - | -
tl_term_b1241_26_rib_RF2_1 | 26 RF2_mono + 26 RF3_mono.GDP + 26 Rrf_mono + rib_70_elo2_b1241_26_cplx ⇌ tl_term_b1241_26_rib_cplx2 | several | - | - | -
tl_term_b1241_26_rib_RF2_2 | 26 GTP C10H12N5O14P3 + 52 H2O + tl_term_b1241_26_rib_cplx2 → 26 EF-G.GDP + 26 EF-Tu.GDP + 26 RF2_mono_inact + 26 RF3_mono.GDP_inact + 26 Rrf_mono_inact + 26 ala1_tRNA + 26 b1241 [aa] + b1241_mRNA_2 + 26 GDP C10H12N5O11P2 + 78 H+ + 78 Phosphate + 26 rib_70 | several | - | - | -
tl_term_b1241_52_rib1 | 52 RF1_mono + 52 RF3_mono.GDP + 52 Rrf_mono + rib_70_elo2_b1241_52_cplx ⇌ tl_term_b1241_52_rib_cplx | several | - | - | -
tl_term_b1241_52_rib2 | 52 GTP C10H12N5O14P3 + 104 H2O + tl_term_b1241_52_rib_cplx → 52 EF-G.GDP + 52 EF-Tu.GDP + 52 RF1_mono_inact + 52 RF3_mono.GDP_inact + 52 Rrf_mono_inact + 52 ala1_tRNA + 52 b1241 [aa] + b1241_mRNA_2 + 52 GDP C10H12N5O11P2 + 156 H+ + 156 Phosphate + 52 rib_70 | several | - | - | -
tl_term_b1241_52_rib_RF2_1 | 52 RF2_mono + 52 RF3_mono.GDP + 52 Rrf_mono + rib_70_elo2_b1241_52_cplx ⇌ tl_term_b1241_52_rib_cplx2 | several | - | - | -
tl_term_b1241_52_rib_RF2_2 | 52 GTP C10H12N5O14P3 + 104 H2O + tl_term_b1241_52_rib_cplx2 → 52 EF-G.GDP + 52 EF-Tu.GDP + 52 RF2_mono_inact + 52 RF3_mono.GDP_inact + 52 Rrf_mono_inact + 52 ala1_tRNA + 52 b1241 [aa] + b1241_mRNA_2 + 52 GDP C10H12N5O11P2 + 156 H+ + 156 Phosphate + 52 rib_70 | several | - | - | -
tl_term_b1260_15_rib1 | 15 RF1_mono + 15 RF3_mono.GDP + 15 Rrf_mono + rib_70_elo2_b1260_15_cplx ⇌ tl_term_b1260_15_rib_cplx | several | - | - | -
tl_term_b1260_15_rib2 | 15 GTP C10H12N5O14P3 + 30 H2O + tl_term_b1260_15_rib_cplx → 15 EF-G.GDP + 15 EF-Tu.GDP + 15 RF1_mono_inact + 15 RF3_mono.GDP_inact + 15 Rrf_mono_inact + 15 b1260 [aa] + b1260_mRNA_2 + 15 GDP C10H12N5O11P2 + 45 H+ + 45 Phosphate + 15 rib_70 + 15 serV_tRNA | several | - | - | -
b1260_CONV2 | b1260_mRNA_2 → b1260_mRNA_1 | several | - | - | -
tl_term_b1260_15_rib_RF2_1 | 15 RF2_mono + 15 RF3_mono.GDP + 15 Rrf_mono + rib_70_elo2_b1260_15_cplx ⇌ tl_term_b1260_15_rib_cplx2 | several | - | - | -
tl_term_b1260_15_rib_RF2_2 | 15 GTP C10H12N5O14P3 + 30 H2O + tl_term_b1260_15_rib_cplx2 → 15 EF-G.GDP + 15 EF-Tu.GDP + 15 RF2_mono_inact + 15 RF3_mono.GDP_inact + 15 Rrf_mono_inact + 15 b1260 [aa] + b1260_mRNA_2 + 15 GDP C10H12N5O11P2 + 45 H+ + 45 Phosphate + 15 rib_70 + 15 serV_tRNA | several | - | - | -
tl_term_b1260_1_rib1 | RF1_mono + RF3_mono.GDP + Rrf_mono + rib_70_elo2_b1260_1_cplx ⇌ tl_term_b1260_1_rib_cplx | several | - | - | -
tl_term_b1260_1_rib2 | GTP C10H12N5O14P3 + 2 H2O + tl_term_b1260_1_rib_cplx → EF-G.GDP + EF-Tu.GDP + RF1_mono_inact + RF3_mono.GDP_inact + Rrf_mono_inact + b1260 [aa] + b1260_mRNA_2 + GDP C10H12N5O11P2 + 3 H+ + 3 Phosphate + rib_70 + serV_tRNA | several | - | - | -
tl_term_b1260_1_rib_RF2_1 | RF2_mono + RF3_mono.GDP + Rrf_mono + rib_70_elo2_b1260_1_cplx ⇌ tl_term_b1260_1_rib_cplx2 | several | - | - | -
tl_term_b1260_1_rib_RF2_2 | GTP C10H12N5O14P3 + 2 H2O + tl_term_b1260_1_rib_cplx2 → EF-G.GDP + EF-Tu.GDP + RF2_mono_inact + RF3_mono.GDP_inact + Rrf_mono_inact + b1260 [aa] + b1260_mRNA_2 + GDP C10H12N5O11P2 + 3 H+ + 3 Phosphate + rib_70 + serV_tRNA | several | - | - | -
tl_term_b1260_7_rib1 | 7 RF1_mono + 7 RF3_mono.GDP + 7 Rrf_mono + rib_70_elo2_b1260_7_cplx ⇌ tl_term_b1260_7_rib_cplx | several | - | - | -
tl_term_b1260_7_rib2 | 7 GTP C10H12N5O14P3 + 14 H2O + tl_term_b1260_7_rib_cplx → 7 EF-G.GDP + 7 EF-Tu.GDP + 7 RF1_mono_inact + 7 RF3_mono.GDP_inact + 7 Rrf_mono_inact + 7 b1260 [aa] + b1260_mRNA_2 + 7 GDP C10H12N5O11P2 + 21 H+ + 21 Phosphate + 7 rib_70 + 7 serV_tRNA | several | - | - | -
tl_term_b1260_7_rib_RF2_1 | 7 RF2_mono + 7 RF3_mono.GDP + 7 Rrf_mono + rib_70_elo2_b1260_7_cplx ⇌ tl_term_b1260_7_rib_cplx2 | several | - | - | -
tl_term_b1260_7_rib_RF2_2 | 7 GTP C10H12N5O14P3 + 14 H2O + tl_term_b1260_7_rib_cplx2 → 7 EF-G.GDP + 7 EF-Tu.GDP + 7 RF2_mono_inact + 7 RF3_mono.GDP_inact + 7 Rrf_mono_inact + 7 b1260 [aa] + b1260_mRNA_2 + 7 GDP C10H12N5O11P2 + 21 H+ + 21 Phosphate + 7 rib_70 + 7 serV_tRNA | several | - | - | -
tl_term_b1261_11_rib1 | 11 RF1_mono + 11 RF3_mono.GDP + 11 Rrf_mono + rib_70_elo2_b1261_11_cplx ⇌ tl_term_b1261_11_rib_cplx | several | - | - | -
tl_term_b1261_11_rib2 | 11 GTP C10H12N5O14P3 + 22 H2O + tl_term_b1261_11_rib_cplx → 11 EF-G.GDP + 11 EF-Tu.GDP + 11 RF1_mono_inact + 11 RF3_mono.GDP_inact + 11 Rrf_mono_inact + 11 b1261 [aa] + b1261_mRNA_2 + 11 GDP C10H12N5O11P2 + 33 H+ + 11 ile1_tRNA + 33 Phosphate + 11 rib_70 | several | - | - | -
b1261_CONV2 | b1261_mRNA_2 → b1261_mRNA_1 | several | - | - | -
tl_term_b1261_1_rib1 | RF1_mono + RF3_mono.GDP + Rrf_mono + rib_70_elo2_b1261_1_cplx ⇌ tl_term_b1261_1_rib_cplx | several | - | - | -
tl_term_b1261_1_rib2 | GTP C10H12N5O14P3 + 2 H2O + tl_term_b1261_1_rib_cplx → EF-G.GDP + EF-Tu.GDP + RF1_mono_inact + RF3_mono.GDP_inact + Rrf_mono_inact + b1261 [aa] + b1261_mRNA_2 + GDP C10H12N5O11P2 + 3 H+ + ile1_tRNA + 3 Phosphate + rib_70 | several | - | - | -
tl_term_b1261_23_rib1 | 23 RF1_mono + 23 RF3_mono.GDP + 23 Rrf_mono + rib_70_elo2_b1261_23_cplx ⇌ tl_term_b1261_23_rib_cplx | several | - | - | -
tl_term_b1261_23_rib2 | 23 GTP C10H12N5O14P3 + 46 H2O + tl_term_b1261_23_rib_cplx → 23 EF-G.GDP + 23 EF-Tu.GDP + 23 RF1_mono_inact + 23 RF3_mono.GDP_inact + 23 Rrf_mono_inact + 23 b1261 [aa] + b1261_mRNA_2 + 23 GDP C10H12N5O11P2 + 69 H+ + 23 ile1_tRNA + 69 Phosphate + 23 rib_70 | several | - | - | -
tl_term_b1262_13_rib1 | 13 RF1_mono + 13 RF3_mono.GDP + 13 Rrf_mono + rib_70_elo2_b1262_13_cplx ⇌ tl_term_b1262_13_rib_cplx | several | - | - | -
tl_term_b1262_13_rib2 | 13 GTP C10H12N5O14P3 + 26 H2O + tl_term_b1262_13_rib_cplx → 13 EF-G.GDP + 13 EF-Tu.GDP + 13 RF1_mono_inact + 13 RF3_mono.GDP_inact + 13 Rrf_mono_inact + 13 b1262 [aa] + b1262_mRNA_2 + 13 GDP C10H12N5O11P2 + 39 H+ + 39 Phosphate + 13 rib_70 + 13 tyr1_tRNA | several | - | - | -
b1262_CONV2 | b1262_mRNA_2 → b1262_mRNA_1 | several | - | - | -
tl_term_b1262_13_rib_RF2_1 | 13 RF2_mono + 13 RF3_mono.GDP + 13 Rrf_mono + rib_70_elo2_b1262_13_cplx ⇌ tl_term_b1262_13_rib_cplx2 | several | - | - | -
tl_term_b1262_13_rib_RF2_2 | 13 GTP C10H12N5O14P3 + 26 H2O + tl_term_b1262_13_rib_cplx2 → 13 EF-G.GDP + 13 EF-Tu.GDP + 13 RF2_mono_inact + 13 RF3_mono.GDP_inact + 13 Rrf_mono_inact + 13 b1262 [aa] + b1262_mRNA_2 + 13 GDP C10H12N5O11P2 + 39 H+ + 39 Phosphate + 13 rib_70 + 13 tyr1_tRNA | several | - | - | -
tl_term_b1262_1_rib1 | RF1_mono + RF3_mono.GDP + Rrf_mono + rib_70_elo2_b1262_1_cplx ⇌ tl_term_b1262_1_rib_cplx | several | - | - | -
tl_term_b1262_1_rib2 | GTP C10H12N5O14P3 + 2 H2O + tl_term_b1262_1_rib_cplx → EF-G.GDP + EF-Tu.GDP + RF1_mono_inact + RF3_mono.GDP_inact + Rrf_mono_inact + b1262 [aa] + b1262_mRNA_2 + GDP C10H12N5O11P2 + 3 H+ + 3 Phosphate + rib_70 + tyr1_tRNA | several | - | - | -
tl_term_b1262_1_rib_RF2_1 | RF2_mono + RF3_mono.GDP + Rrf_mono + rib_70_elo2_b1262_1_cplx ⇌ tl_term_b1262_1_rib_cplx2 | several | - | - | -
tl_term_b1262_1_rib_RF2_2 | GTP C10H12N5O14P3 + 2 H2O + tl_term_b1262_1_rib_cplx2 → EF-G.GDP + EF-Tu.GDP + RF2_mono_inact + RF3_mono.GDP_inact + Rrf_mono_inact + b1262 [aa] + b1262_mRNA_2 + GDP C10H12N5O11P2 + 3 H+ + 3 Phosphate + rib_70 + tyr1_tRNA | several | - | - | -
tl_term_b1262_26_rib1 | 26 RF1_mono + 26 RF3_mono.GDP + 26 Rrf_mono + rib_70_elo2_b1262_26_cplx ⇌ tl_term_b1262_26_rib_cplx | several | - | - | -
tl_term_b1262_26_rib2 | 26 GTP C10H12N5O14P3 + 52 H2O + tl_term_b1262_26_rib_cplx → 26 EF-G.GDP + 26 EF-Tu.GDP + 26 RF1_mono_inact + 26 RF3_mono.GDP_inact + 26 Rrf_mono_inact + 26 b1262 [aa] + b1262_mRNA_2 + 26 GDP C10H12N5O11P2 + 78 H+ + 78 Phosphate + 26 rib_70 + 26 tyr1_tRNA | several | - | - | -
tl_term_b1262_26_rib_RF2_1 | 26 RF2_mono + 26 RF3_mono.GDP + 26 Rrf_mono + rib_70_elo2_b1262_26_cplx ⇌ tl_term_b1262_26_rib_cplx2 | several | - | - | -